Cardiolipin Biosynthesis CL(20:4(5Z,8Z,11Z,14Z)/18:4(6Z,9Z,12Z,15Z)/20:2(11Z,14Z)/16:1(9Z)) (SMP0707598)

Organism: Rattus norvegicus
Category: Metabolite Pathway / Metabolic

Description:
Cardiolipin (CL) is an important component of the inner mitochondrial membrane where it constitutes about 20% of the total lipid composition. It is essential for the optimal function of numerous enzymes that are involved in mitochondrial energy metabolism (Wikipedia). Cardiolipin biosynthesis occurs mainly in the mitochondria, but there also exists an alternative synthesis route for CDP-diacylglycerol that takes place in the endoplasmic reticulum. This second route may supplement this pathway. All membrane-localized enzymes are coloured dark green in the image. First, dihydroxyacetone phosphate (or glycerone phosphate) from glycolysis is used by the cytosolic enzyme glycerol-3-phosphate dehydrogenase [NAD(+)] to synthesize sn-glycerol 3-phosphate. Second, the mitochondrial outer membrane enzyme glycerol-3-phosphate acyltransferase esterifies an acyl-group to the sn-1 position of sn-glycerol 3-phosphate to form 1-acyl-sn-glycerol 3-phosphate (lysophosphatidic acid or LPA). Third, the enzyme 1-acyl-sn-glycerol-3-phosphate acyltransferase converts LPA into phosphatidic acid (PA or 1,2-diacyl-sn-glycerol 3-phosphate) by esterifying an acyl-group to the sn-2 position of the glycerol backbone. PA is then transferred to the inner mitochondrial membrane to continue cardiolipin synthesis. Fourth, magnesium-dependent phosphatidate cytidylyltransferase catalyzes the conversion of PA into CDP-diacylglycerol. Fifth, CDP-diacylglycerol--glycerol-3-phosphate 3-phosphatidyltransferase synthesizes phosphatidylglycerophosphate (PGP). Sixth, phosphatidylglycerophosphatase and protein-tyrosine phosphatase dephosphorylates PGP to form phosphatidylglycerol (PG). Last, cardiolipin synthase catalyzes the synthesis of cardiolipin by transferring a phosphatidyl group from a second CDP-diacylglycerol to PG. It requires a divalent metal cation cofactor.

References:
PMID 15057822, PMID 22673903, PMID 15489334, PMID 15632090